Amino Acid Metabolism in Limosilactobacillus reuteri
Subsystem of Lreu_I5007 (Lactobacillus_reuteri_MM41A_GEM), a genome-scale metabolic model of Limosilactobacillus reuteri. It holds 15 reactions and 13 genes.
The model file names no subsystems; reactions are grouped by the subsystem or pathway that their identifiers have in BiGG, VMH, KEGG or MetaCyc, so a group may be only a fragment of its pathway.

1. 2 hydroxy 3 methylbutanoate dehydrogenase
   3-Methyl-2-oxobutanoate + H+ + NADH <-> 2 hydroxy 3 methyl butanoate + NAD+  (cytosol)
   Genes: LRI_RS00770

2. 2 hydroxy 3 methylpentanoate dehydrogenase
   (S)-3-Methyl-2-oxopentanoate + H+ + NADH <-> 2 hydroxy 3 methyl pentanoate + NAD+  (cytosol)
   Genes: LRI_RS00770

3. L 2 hydroxyisocaproate dehydrogenase
   4-Methyl-2-oxopentanoate + H+ + NADH <-> L 2 hydroxyisocaproate + NAD+  (cytosol)
   Genes: (LRI_RS00770 or (LRI_RS08900 or lp_2349_missing or lp_0350_missing)) or (LAR_RS10050_missing or LRI_RS02825 or LRI_RS08900)

4. acetyldiaminopimelate transaminase
   2-Oxoglutarate [cytosol] + H+ [cytosol] + N6 Acetyl LL 2 6 diaminoheptanedioate [cytosol] <-> N Acetyl L 2 amino 6 oxopimelate [default] + L-Glutamate [cytosol]
   Genes: LRI_RS05765

5. aspartate transaminase
   4-Hydroxy-L-glutamate + 2-Oxoglutarate <-> D-4-Hydroxy-2-oxoglutarate + L-Glutamate  (cytosol)
   Genes: LRI_RS08015

6. aspartate transaminase
   2-Oxoglutarate + L-Cysteine <-> L-Glutamate + Mercaptopyruvate  (cytosol)
   Genes: LRI_RS08015

7. ornithine transacetylase, EC 2.3.1.35
   N2-Acetyl-L-ornithine + L-Glutamate <-> N-Acetyl-L-glutamate + L Ornithine  (cytosol)
   Genes: LRI_RS08860 or LAR_RS09025_missing

8. 2 oxobutanoyl coa phosphotransacetylation
   2-Methylbutanoyl-CoA + Phosphate -> 2 methylbutanoyl p + CoA  (cytosol)
   Genes: LRI_RS07730

9. 2 methylbutanoyl p acyl kinase
   2 methylbutanoyl p + ADP -> 2 methyl butanoic acid + ATP  (cytosol)
   Genes: LLMG_RS11480_missing or LRI_RS06825

10. 2 methylbutanoic acid transport H symport
   2 methyl butanoic acid [cytosol] + H+ [cytosol] <-> 2 methyl butanoic acid [extracellular space] + H+ [extracellular space]

11. Isovaleryl coa phosphotransacetylation
   Isovaleryl-CoA + Phosphate -> CoA + Isovaleryl phosphate  (cytosol)
   Genes: LRI_RS07730

12. Isovaleryl p acyl kinase
   ADP + Isovaleryl phosphate -> 3 methylbutanoic acid + ATP  (cytosol)
   Genes: LLMG_RS11480_missing or LRI_RS06825

13. Isobutyryl phosphotransacetylase
   Isobutyryl-CoA + Phosphate -> CoA + Isobutyryl phosphate  (cytosol)
   Genes: LRI_RS07730

14. Isobutyryl p acyl kinase
   ADP + Isobutyryl phosphate -> 2 methylpropanoic acid + ATP  (cytosol)
   Genes: LLMG_RS11480_missing or LRI_RS06825

15. 2 methylpropanoic acid transport H symport
   2 methylpropanoic acid [cytosol] + H+ [cytosol] <-> 2 methylpropanoic acid [extracellular space] + H+ [extracellular space]

Genes: LRI_RS00770, LRI_RS08900, lp_2349_missing, lp_0350_missing, LAR_RS10050_missing, LRI_RS02825, LLMG_RS11480_missing, LRI_RS06825, LRI_RS05765, LRI_RS08015, LRI_RS08860, LAR_RS09025_missing, LRI_RS07730